Model Exported from COBRA Toolbox (hongzhonglu/yeast_GEM_multi_omics_analysis): Arachidonic acid metabolism
Organism: Saccharomyces cerevisiae S288C
6 reactions and 1 gene.

reaction | equation | compartment | EC | gene rule | PMID
leukotriene A4 hydrolase | H2O + leukotriene A4 ⇌ (5S,6S)-di-HETE | cytoplasm | - | LAP2 [YNL045W] | -
leukotriene A4 hydrolase | H2O + leukotriene A4 ⇌ (5S,6S)-di-HETE | cytoplasm | - | LAP2 [YNL045W] | -
leukotriene A4 hydrolase | H2O + leukotriene A4 ⇌ Delta(6)-trans,Delta(8)-cis-leukotriene B4 | cytoplasm | - | LAP2 [YNL045W] | -
leukotriene A4 hydrolase | H2O + leukotriene A4 ⇌ Delta(6)-trans,Delta(8)-cis-leukotriene B4 | cytoplasm | - | LAP2 [YNL045W] | -
leukotriene A4 hydrolase | H2O + leukotriene A4 ⇌ leukotriene B4 | cytoplasm | - | LAP2 [YNL045W] | -
leukotriene A4 hydrolase | H2O + leukotriene A4 ⇌ leukotriene B4 | cytoplasm | - | LAP2 [YNL045W] | -